Merged_Matrix_Aarash_Sampling (opencobra/cobratoolbox): Reactions with no subsystem (part 92 of 165)
Organism: Escherichia coli str. K-12 substr. MG1655
21493 reactions and 207 genes.

reaction | equation | compartment | EC | gene rule | PMID
tl_elo_b4372_4_rib2 | 540 H2O + rib_70_elo1_b4372_4_cplx → 540 EF-G.GDP + 540 EF-Tu.GDP + 48 ala1_tRNA + 12 ala2_tRNA + 32 arg1_tRNA + 8 argX_tRNA + 16 asn1_tRNA + 32 asp1_tRNA + 8 cysT_tRNA + 4 fmet_tRNA + 24 gln1_tRNA + 20 gln2_tRNA + 20 glu1_tRNA + 20 gly1_tRNA + 4 glyU_tRNA + 1080 H+ + 12 hisR_tRNA + 24 ile1_tRNA + 36 leu1_tRNA + 8 leu2_tRNA + 8 leuU_tRNA + 4 leuW_tRNA + 20 leuZ_tRNA + 4 lys1_tRNA + 8 met1_tRNA + 2720 mg2 + 8 phe1_tRNA + 1080 Phosphate + 16 pro1_tRNA + 12 pro2_tRNA + 8 proL_tRNA + 8 proM_tRNA + rib_70_elo2_b4372_4_cplx + 4 ser1_tRNA + 4 ser3_tRNA + 8 serT_tRNA + 16 serV_tRNA + 12 thr1_tRNA + 8 thr2_tRNA + 8 thr3_tRNA + 8 thrU_tRNA + 16 trpT_tRNA + 4 tyr1_tRNA + 20 val1_tRNA + 8 val2_tRNA + 4 val3_tRNA | several | - | - | -
tl_elo_b4372_8_rib1 | 1088 EF-G.GTP + 96 EF-Tu.GTP.ala1-tRNA + 24 EF-Tu.GTP.ala2-tRNA + 64 EF-Tu.GTP.arg1-tRNA + 16 EF-Tu.GTP.argX-tRNA + 32 EF-Tu.GTP.asn1-tRNA + 72 EF-Tu.GTP.asp1-tRNA + 16 EF-Tu.GTP.cysT-tRNA + 48 EF-Tu.GTP.gln1-tRNA + 40 EF-Tu.GTP.gln2-tRNA + 40 EF-Tu.GTP.glu1-tRNA + 40 EF-Tu.GTP.gly1-tRNA + 8 EF-Tu.GTP.glyU-tRNA + 24 EF-Tu.GTP.hisR-tRNA + 48 EF-Tu.GTP.ile1-tRNA + 72 EF-Tu.GTP.leu1-tRNA + 16 EF-Tu.GTP.leu2-tRNA + 16 EF-Tu.GTP.leuU-tRNA + 8 EF-Tu.GTP.leuW-tRNA + 40 EF-Tu.GTP.leuZ-tRNA + 8 EF-Tu.GTP.lys1-tRNA + 16 EF-Tu.GTP.met1-tRNA + 16 EF-Tu.GTP.phe1-tRNA + 32 EF-Tu.GTP.pro1-tRNA + 24 EF-Tu.GTP.pro2-tRNA + 16 EF-Tu.GTP.proL-tRNA + 16 EF-Tu.GTP.proM-tRNA + 8 EF-Tu.GTP.ser1-tRNA + 8 EF-Tu.GTP.ser3-tRNA + 16 EF-Tu.GTP.serT-tRNA + 32 EF-Tu.GTP.serV-tRNA + 24 EF-Tu.GTP.thr1-tRNA + 16 EF-Tu.GTP.thr2-tRNA + 16 EF-Tu.GTP.thr3-tRNA + 16 EF-Tu.GTP.thrU-tRNA + 32 EF-Tu.GTP.trpT-tRNA + 8 EF-Tu.GTP.tyr1-tRNA + 40 EF-Tu.GTP.val1-tRNA + 16 EF-Tu.GTP.val2-tRNA + 8 EF-Tu.GTP.val3-tRNA + 5440 mg2 + rib_ini_b4372_8 → rib_70_elo1_b4372_8_cplx | several | - | - | -
tl_elo_b4372_8_rib2 | 1080 H2O + rib_70_elo1_b4372_8_cplx → 1080 EF-G.GDP + 1080 EF-Tu.GDP + 96 ala1_tRNA + 24 ala2_tRNA + 64 arg1_tRNA + 16 argX_tRNA + 32 asn1_tRNA + 64 asp1_tRNA + 16 cysT_tRNA + 8 fmet_tRNA + 48 gln1_tRNA + 40 gln2_tRNA + 40 glu1_tRNA + 40 gly1_tRNA + 8 glyU_tRNA + 2160 H+ + 24 hisR_tRNA + 48 ile1_tRNA + 72 leu1_tRNA + 16 leu2_tRNA + 16 leuU_tRNA + 8 leuW_tRNA + 40 leuZ_tRNA + 8 lys1_tRNA + 16 met1_tRNA + 5440 mg2 + 16 phe1_tRNA + 2160 Phosphate + 32 pro1_tRNA + 24 pro2_tRNA + 16 proL_tRNA + 16 proM_tRNA + rib_70_elo2_b4372_8_cplx + 8 ser1_tRNA + 8 ser3_tRNA + 16 serT_tRNA + 32 serV_tRNA + 24 thr1_tRNA + 16 thr2_tRNA + 16 thr3_tRNA + 16 thrU_tRNA + 32 trpT_tRNA + 8 tyr1_tRNA + 40 val1_tRNA + 16 val2_tRNA + 8 val3_tRNA | several | - | - | -
tl_elo_b4373_1_rib1 | 147 EF-G.GTP + 13 EF-Tu.GTP.ala1-tRNA + 7 EF-Tu.GTP.ala2-tRNA + 8 EF-Tu.GTP.arg1-tRNA + EF-Tu.GTP.argW-tRNA + 8 EF-Tu.GTP.asn1-tRNA + 7 EF-Tu.GTP.asp1-tRNA + 4 EF-Tu.GTP.gln1-tRNA + 3 EF-Tu.GTP.gln2-tRNA + 12 EF-Tu.GTP.glu1-tRNA + 5 EF-Tu.GTP.gly1-tRNA + 2 EF-Tu.GTP.glyT-tRNA + 3 EF-Tu.GTP.hisR-tRNA + 10 EF-Tu.GTP.ile1-tRNA + 7 EF-Tu.GTP.leu1-tRNA + 3 EF-Tu.GTP.leu2-tRNA + 2 EF-Tu.GTP.leuU-tRNA + EF-Tu.GTP.leuW-tRNA + 3 EF-Tu.GTP.leuZ-tRNA + 3 EF-Tu.GTP.lys1-tRNA + 3 EF-Tu.GTP.met1-tRNA + 6 EF-Tu.GTP.phe1-tRNA + 2 EF-Tu.GTP.pro1-tRNA + EF-Tu.GTP.pro2-tRNA + EF-Tu.GTP.proL-tRNA + EF-Tu.GTP.proM-tRNA + EF-Tu.GTP.ser1-tRNA + EF-Tu.GTP.ser2-tRNA + EF-Tu.GTP.serT-tRNA + 4 EF-Tu.GTP.serV-tRNA + EF-Tu.GTP.thr1-tRNA + EF-Tu.GTP.thr2-tRNA + 7 EF-Tu.GTP.thr3-tRNA + 2 EF-Tu.GTP.thrU-tRNA + 2 EF-Tu.GTP.trpT-tRNA + 6 EF-Tu.GTP.tyr1-tRNA + 3 EF-Tu.GTP.val1-tRNA + 2 EF-Tu.GTP.val2-tRNA + 735 mg2 + rib_ini_b4373_1 → rib_70_elo1_b4373_1_cplx | several | - | - | -
tl_elo_b4373_1_rib2 | 146 H2O + rib_70_elo1_b4373_1_cplx → 146 EF-G.GDP + 146 EF-Tu.GDP + 13 ala1_tRNA + 7 ala2_tRNA + 8 arg1_tRNA + argW_tRNA + 8 asn1_tRNA + 7 asp1_tRNA + fmet_tRNA + 4 gln1_tRNA + 3 gln2_tRNA + 12 glu1_tRNA + 5 gly1_tRNA + 2 glyT_tRNA + 292 H+ + 3 hisR_tRNA + 10 ile1_tRNA + 7 leu1_tRNA + 3 leu2_tRNA + 2 leuU_tRNA + leuW_tRNA + 3 leuZ_tRNA + 3 lys1_tRNA + 2 met1_tRNA + 735 mg2 + 6 phe1_tRNA + 292 Phosphate + 2 pro1_tRNA + pro2_tRNA + proL_tRNA + proM_tRNA + rib_70_elo2_b4373_1_cplx + ser1_tRNA + ser2_tRNA + serT_tRNA + 4 serV_tRNA + thr1_tRNA + thr2_tRNA + 7 thr3_tRNA + 2 thrU_tRNA + 2 trpT_tRNA + 6 tyr1_tRNA + 3 val1_tRNA + 2 val2_tRNA | several | - | - | -
tl_elo_b4373_4_rib1 | 588 EF-G.GTP + 52 EF-Tu.GTP.ala1-tRNA + 28 EF-Tu.GTP.ala2-tRNA + 32 EF-Tu.GTP.arg1-tRNA + 4 EF-Tu.GTP.argW-tRNA + 32 EF-Tu.GTP.asn1-tRNA + 28 EF-Tu.GTP.asp1-tRNA + 16 EF-Tu.GTP.gln1-tRNA + 12 EF-Tu.GTP.gln2-tRNA + 48 EF-Tu.GTP.glu1-tRNA + 20 EF-Tu.GTP.gly1-tRNA + 8 EF-Tu.GTP.glyT-tRNA + 12 EF-Tu.GTP.hisR-tRNA + 40 EF-Tu.GTP.ile1-tRNA + 28 EF-Tu.GTP.leu1-tRNA + 12 EF-Tu.GTP.leu2-tRNA + 8 EF-Tu.GTP.leuU-tRNA + 4 EF-Tu.GTP.leuW-tRNA + 12 EF-Tu.GTP.leuZ-tRNA + 12 EF-Tu.GTP.lys1-tRNA + 12 EF-Tu.GTP.met1-tRNA + 24 EF-Tu.GTP.phe1-tRNA + 8 EF-Tu.GTP.pro1-tRNA + 4 EF-Tu.GTP.pro2-tRNA + 4 EF-Tu.GTP.proL-tRNA + 4 EF-Tu.GTP.proM-tRNA + 4 EF-Tu.GTP.ser1-tRNA + 4 EF-Tu.GTP.ser2-tRNA + 4 EF-Tu.GTP.serT-tRNA + 16 EF-Tu.GTP.serV-tRNA + 4 EF-Tu.GTP.thr1-tRNA + 4 EF-Tu.GTP.thr2-tRNA + 28 EF-Tu.GTP.thr3-tRNA + 8 EF-Tu.GTP.thrU-tRNA + 8 EF-Tu.GTP.trpT-tRNA + 24 EF-Tu.GTP.tyr1-tRNA + 12 EF-Tu.GTP.val1-tRNA + 8 EF-Tu.GTP.val2-tRNA + 2940 mg2 + rib_ini_b4373_4 → rib_70_elo1_b4373_4_cplx | several | - | - | -
tl_elo_b4373_4_rib2 | 584 H2O + rib_70_elo1_b4373_4_cplx → 584 EF-G.GDP + 584 EF-Tu.GDP + 52 ala1_tRNA + 28 ala2_tRNA + 32 arg1_tRNA + 4 argW_tRNA + 32 asn1_tRNA + 28 asp1_tRNA + 4 fmet_tRNA + 16 gln1_tRNA + 12 gln2_tRNA + 48 glu1_tRNA + 20 gly1_tRNA + 8 glyT_tRNA + 1168 H+ + 12 hisR_tRNA + 40 ile1_tRNA + 28 leu1_tRNA + 12 leu2_tRNA + 8 leuU_tRNA + 4 leuW_tRNA + 12 leuZ_tRNA + 12 lys1_tRNA + 8 met1_tRNA + 2940 mg2 + 24 phe1_tRNA + 1168 Phosphate + 8 pro1_tRNA + 4 pro2_tRNA + 4 proL_tRNA + 4 proM_tRNA + rib_70_elo2_b4373_4_cplx + 4 ser1_tRNA + 4 ser2_tRNA + 4 serT_tRNA + 16 serV_tRNA + 4 thr1_tRNA + 4 thr2_tRNA + 28 thr3_tRNA + 8 thrU_tRNA + 8 trpT_tRNA + 24 tyr1_tRNA + 12 val1_tRNA + 8 val2_tRNA | several | - | - | -
tl_elo_b4373_8_rib1 | 1176 EF-G.GTP + 104 EF-Tu.GTP.ala1-tRNA + 56 EF-Tu.GTP.ala2-tRNA + 64 EF-Tu.GTP.arg1-tRNA + 8 EF-Tu.GTP.argW-tRNA + 64 EF-Tu.GTP.asn1-tRNA + 56 EF-Tu.GTP.asp1-tRNA + 32 EF-Tu.GTP.gln1-tRNA + 24 EF-Tu.GTP.gln2-tRNA + 96 EF-Tu.GTP.glu1-tRNA + 40 EF-Tu.GTP.gly1-tRNA + 16 EF-Tu.GTP.glyT-tRNA + 24 EF-Tu.GTP.hisR-tRNA + 80 EF-Tu.GTP.ile1-tRNA + 56 EF-Tu.GTP.leu1-tRNA + 24 EF-Tu.GTP.leu2-tRNA + 16 EF-Tu.GTP.leuU-tRNA + 8 EF-Tu.GTP.leuW-tRNA + 24 EF-Tu.GTP.leuZ-tRNA + 24 EF-Tu.GTP.lys1-tRNA + 24 EF-Tu.GTP.met1-tRNA + 48 EF-Tu.GTP.phe1-tRNA + 16 EF-Tu.GTP.pro1-tRNA + 8 EF-Tu.GTP.pro2-tRNA + 8 EF-Tu.GTP.proL-tRNA + 8 EF-Tu.GTP.proM-tRNA + 8 EF-Tu.GTP.ser1-tRNA + 8 EF-Tu.GTP.ser2-tRNA + 8 EF-Tu.GTP.serT-tRNA + 32 EF-Tu.GTP.serV-tRNA + 8 EF-Tu.GTP.thr1-tRNA + 8 EF-Tu.GTP.thr2-tRNA + 56 EF-Tu.GTP.thr3-tRNA + 16 EF-Tu.GTP.thrU-tRNA + 16 EF-Tu.GTP.trpT-tRNA + 48 EF-Tu.GTP.tyr1-tRNA + 24 EF-Tu.GTP.val1-tRNA + 16 EF-Tu.GTP.val2-tRNA + 5880 mg2 + rib_ini_b4373_8 → rib_70_elo1_b4373_8_cplx | several | - | - | -
tl_elo_b4373_8_rib2 | 1168 H2O + rib_70_elo1_b4373_8_cplx → 1168 EF-G.GDP + 1168 EF-Tu.GDP + 104 ala1_tRNA + 56 ala2_tRNA + 64 arg1_tRNA + 8 argW_tRNA + 64 asn1_tRNA + 56 asp1_tRNA + 8 fmet_tRNA + 32 gln1_tRNA + 24 gln2_tRNA + 96 glu1_tRNA + 40 gly1_tRNA + 16 glyT_tRNA + 2336 H+ + 24 hisR_tRNA + 80 ile1_tRNA + 56 leu1_tRNA + 24 leu2_tRNA + 16 leuU_tRNA + 8 leuW_tRNA + 24 leuZ_tRNA + 24 lys1_tRNA + 16 met1_tRNA + 5880 mg2 + 48 phe1_tRNA + 2336 Phosphate + 16 pro1_tRNA + 8 pro2_tRNA + 8 proL_tRNA + 8 proM_tRNA + rib_70_elo2_b4373_8_cplx + 8 ser1_tRNA + 8 ser2_tRNA + 8 serT_tRNA + 32 serV_tRNA + 8 thr1_tRNA + 8 thr2_tRNA + 56 thr3_tRNA + 16 thrU_tRNA + 16 trpT_tRNA + 48 tyr1_tRNA + 24 val1_tRNA + 16 val2_tRNA | several | - | - | -
tl_elo_b4374_13_rib1 | 2912 EF-G.GTP + 130 EF-Tu.GTP.ala1-tRNA + 130 EF-Tu.GTP.ala2-tRNA + 91 EF-Tu.GTP.arg1-tRNA + 39 EF-Tu.GTP.argX-tRNA + 156 EF-Tu.GTP.asn1-tRNA + 182 EF-Tu.GTP.asp1-tRNA + 39 EF-Tu.GTP.cysT-tRNA + 104 EF-Tu.GTP.gln1-tRNA + 39 EF-Tu.GTP.gln2-tRNA + 208 EF-Tu.GTP.glu1-tRNA + 182 EF-Tu.GTP.gly1-tRNA + 26 EF-Tu.GTP.glyU-tRNA + 65 EF-Tu.GTP.hisR-tRNA + 169 EF-Tu.GTP.ile1-tRNA + 182 EF-Tu.GTP.leu1-tRNA + 39 EF-Tu.GTP.leu2-tRNA + 91 EF-Tu.GTP.leuU-tRNA + 13 EF-Tu.GTP.leuZ-tRNA + 104 EF-Tu.GTP.lys1-tRNA + 39 EF-Tu.GTP.met1-tRNA + 169 EF-Tu.GTP.phe1-tRNA + 39 EF-Tu.GTP.pro1-tRNA + 13 EF-Tu.GTP.pro2-tRNA + 13 EF-Tu.GTP.proL-tRNA + 39 EF-Tu.GTP.proM-tRNA + 26 EF-Tu.GTP.ser1-tRNA + 26 EF-Tu.GTP.ser2-tRNA + 13 EF-Tu.GTP.ser3-tRNA + 39 EF-Tu.GTP.serT-tRNA + 39 EF-Tu.GTP.serV-tRNA + 104 EF-Tu.GTP.thr1-tRNA + 26 EF-Tu.GTP.thr2-tRNA + 39 EF-Tu.GTP.thr3-tRNA + 78 EF-Tu.GTP.trpT-tRNA + 65 EF-Tu.GTP.tyr1-tRNA + 52 EF-Tu.GTP.val1-tRNA + 26 EF-Tu.GTP.val2-tRNA + 78 EF-Tu.GTP.val3-tRNA + 14560 mg2 + rib_ini_b4374_13 → rib_70_elo1_b4374_13_cplx | several | - | - | -
tl_elo_b4374_13_rib2 | 2899 H2O + rib_70_elo1_b4374_13_cplx → 2899 EF-G.GDP + 2899 EF-Tu.GDP + 130 ala1_tRNA + 130 ala2_tRNA + 91 arg1_tRNA + 39 argX_tRNA + 156 asn1_tRNA + 182 asp1_tRNA + 39 cysT_tRNA + 13 fmet_tRNA + 104 gln1_tRNA + 39 gln2_tRNA + 208 glu1_tRNA + 182 gly1_tRNA + 26 glyU_tRNA + 5798 H+ + 52 hisR_tRNA + 169 ile1_tRNA + 182 leu1_tRNA + 39 leu2_tRNA + 91 leuU_tRNA + 13 leuZ_tRNA + 104 lys1_tRNA + 39 met1_tRNA + 14560 mg2 + 169 phe1_tRNA + 5798 Phosphate + 39 pro1_tRNA + 13 pro2_tRNA + 13 proL_tRNA + 39 proM_tRNA + rib_70_elo2_b4374_13_cplx + 26 ser1_tRNA + 26 ser2_tRNA + 13 ser3_tRNA + 39 serT_tRNA + 39 serV_tRNA + 104 thr1_tRNA + 26 thr2_tRNA + 39 thr3_tRNA + 78 trpT_tRNA + 65 tyr1_tRNA + 52 val1_tRNA + 26 val2_tRNA + 78 val3_tRNA | several | - | - | -
tl_elo_b4374_1_rib1 | 224 EF-G.GTP + 10 EF-Tu.GTP.ala1-tRNA + 10 EF-Tu.GTP.ala2-tRNA + 7 EF-Tu.GTP.arg1-tRNA + 3 EF-Tu.GTP.argX-tRNA + 12 EF-Tu.GTP.asn1-tRNA + 14 EF-Tu.GTP.asp1-tRNA + 3 EF-Tu.GTP.cysT-tRNA + 8 EF-Tu.GTP.gln1-tRNA + 3 EF-Tu.GTP.gln2-tRNA + 16 EF-Tu.GTP.glu1-tRNA + 14 EF-Tu.GTP.gly1-tRNA + 2 EF-Tu.GTP.glyU-tRNA + 5 EF-Tu.GTP.hisR-tRNA + 13 EF-Tu.GTP.ile1-tRNA + 14 EF-Tu.GTP.leu1-tRNA + 3 EF-Tu.GTP.leu2-tRNA + 7 EF-Tu.GTP.leuU-tRNA + EF-Tu.GTP.leuZ-tRNA + 8 EF-Tu.GTP.lys1-tRNA + 3 EF-Tu.GTP.met1-tRNA + 13 EF-Tu.GTP.phe1-tRNA + 3 EF-Tu.GTP.pro1-tRNA + EF-Tu.GTP.pro2-tRNA + EF-Tu.GTP.proL-tRNA + 3 EF-Tu.GTP.proM-tRNA + 2 EF-Tu.GTP.ser1-tRNA + 2 EF-Tu.GTP.ser2-tRNA + EF-Tu.GTP.ser3-tRNA + 3 EF-Tu.GTP.serT-tRNA + 3 EF-Tu.GTP.serV-tRNA + 8 EF-Tu.GTP.thr1-tRNA + 2 EF-Tu.GTP.thr2-tRNA + 3 EF-Tu.GTP.thr3-tRNA + 6 EF-Tu.GTP.trpT-tRNA + 5 EF-Tu.GTP.tyr1-tRNA + 4 EF-Tu.GTP.val1-tRNA + 2 EF-Tu.GTP.val2-tRNA + 6 EF-Tu.GTP.val3-tRNA + 1120 mg2 + rib_ini_b4374_1 → rib_70_elo1_b4374_1_cplx | several | - | - | -
tl_elo_b4374_1_rib2 | 223 H2O + rib_70_elo1_b4374_1_cplx → 223 EF-G.GDP + 223 EF-Tu.GDP + 10 ala1_tRNA + 10 ala2_tRNA + 7 arg1_tRNA + 3 argX_tRNA + 12 asn1_tRNA + 14 asp1_tRNA + 3 cysT_tRNA + fmet_tRNA + 8 gln1_tRNA + 3 gln2_tRNA + 16 glu1_tRNA + 14 gly1_tRNA + 2 glyU_tRNA + 446 H+ + 4 hisR_tRNA + 13 ile1_tRNA + 14 leu1_tRNA + 3 leu2_tRNA + 7 leuU_tRNA + leuZ_tRNA + 8 lys1_tRNA + 3 met1_tRNA + 1120 mg2 + 13 phe1_tRNA + 446 Phosphate + 3 pro1_tRNA + pro2_tRNA + proL_tRNA + 3 proM_tRNA + rib_70_elo2_b4374_1_cplx + 2 ser1_tRNA + 2 ser2_tRNA + ser3_tRNA + 3 serT_tRNA + 3 serV_tRNA + 8 thr1_tRNA + 2 thr2_tRNA + 3 thr3_tRNA + 6 trpT_tRNA + 5 tyr1_tRNA + 4 val1_tRNA + 2 val2_tRNA + 6 val3_tRNA | several | - | - | -
tl_elo_b4374_6_rib1 | 1344 EF-G.GTP + 60 EF-Tu.GTP.ala1-tRNA + 60 EF-Tu.GTP.ala2-tRNA + 42 EF-Tu.GTP.arg1-tRNA + 18 EF-Tu.GTP.argX-tRNA + 72 EF-Tu.GTP.asn1-tRNA + 84 EF-Tu.GTP.asp1-tRNA + 18 EF-Tu.GTP.cysT-tRNA + 48 EF-Tu.GTP.gln1-tRNA + 18 EF-Tu.GTP.gln2-tRNA + 96 EF-Tu.GTP.glu1-tRNA + 84 EF-Tu.GTP.gly1-tRNA + 12 EF-Tu.GTP.glyU-tRNA + 30 EF-Tu.GTP.hisR-tRNA + 78 EF-Tu.GTP.ile1-tRNA + 84 EF-Tu.GTP.leu1-tRNA + 18 EF-Tu.GTP.leu2-tRNA + 42 EF-Tu.GTP.leuU-tRNA + 6 EF-Tu.GTP.leuZ-tRNA + 48 EF-Tu.GTP.lys1-tRNA + 18 EF-Tu.GTP.met1-tRNA + 78 EF-Tu.GTP.phe1-tRNA + 18 EF-Tu.GTP.pro1-tRNA + 6 EF-Tu.GTP.pro2-tRNA + 6 EF-Tu.GTP.proL-tRNA + 18 EF-Tu.GTP.proM-tRNA + 12 EF-Tu.GTP.ser1-tRNA + 12 EF-Tu.GTP.ser2-tRNA + 6 EF-Tu.GTP.ser3-tRNA + 18 EF-Tu.GTP.serT-tRNA + 18 EF-Tu.GTP.serV-tRNA + 48 EF-Tu.GTP.thr1-tRNA + 12 EF-Tu.GTP.thr2-tRNA + 18 EF-Tu.GTP.thr3-tRNA + 36 EF-Tu.GTP.trpT-tRNA + 30 EF-Tu.GTP.tyr1-tRNA + 24 EF-Tu.GTP.val1-tRNA + 12 EF-Tu.GTP.val2-tRNA + 36 EF-Tu.GTP.val3-tRNA + 6720 mg2 + rib_ini_b4374_6 → rib_70_elo1_b4374_6_cplx | several | - | - | -
tl_elo_b4374_6_rib2 | 1338 H2O + rib_70_elo1_b4374_6_cplx → 1338 EF-G.GDP + 1338 EF-Tu.GDP + 60 ala1_tRNA + 60 ala2_tRNA + 42 arg1_tRNA + 18 argX_tRNA + 72 asn1_tRNA + 84 asp1_tRNA + 18 cysT_tRNA + 6 fmet_tRNA + 48 gln1_tRNA + 18 gln2_tRNA + 96 glu1_tRNA + 84 gly1_tRNA + 12 glyU_tRNA + 2676 H+ + 24 hisR_tRNA + 78 ile1_tRNA + 84 leu1_tRNA + 18 leu2_tRNA + 42 leuU_tRNA + 6 leuZ_tRNA + 48 lys1_tRNA + 18 met1_tRNA + 6720 mg2 + 78 phe1_tRNA + 2676 Phosphate + 18 pro1_tRNA + 6 pro2_tRNA + 6 proL_tRNA + 18 proM_tRNA + rib_70_elo2_b4374_6_cplx + 12 ser1_tRNA + 12 ser2_tRNA + 6 ser3_tRNA + 18 serT_tRNA + 18 serV_tRNA + 48 thr1_tRNA + 12 thr2_tRNA + 18 thr3_tRNA + 36 trpT_tRNA + 30 tyr1_tRNA + 24 val1_tRNA + 12 val2_tRNA + 36 val3_tRNA | several | - | - | -
tl_elo_b4375_15_rib1 | 7920 EF-G.GTP + 450 EF-Tu.GTP.ala1-tRNA + 120 EF-Tu.GTP.ala2-tRNA + 465 EF-Tu.GTP.arg1-tRNA + 270 EF-Tu.GTP.asn1-tRNA + 570 EF-Tu.GTP.asp1-tRNA + 90 EF-Tu.GTP.cysT-tRNA + 315 EF-Tu.GTP.gln1-tRNA + 45 EF-Tu.GTP.gln2-tRNA + 585 EF-Tu.GTP.glu1-tRNA + 495 EF-Tu.GTP.gly1-tRNA + 15 EF-Tu.GTP.glyT-tRNA + 60 EF-Tu.GTP.glyU-tRNA + 195 EF-Tu.GTP.hisR-tRNA + 375 EF-Tu.GTP.ile1-tRNA + 495 EF-Tu.GTP.leu1-tRNA + 45 EF-Tu.GTP.leu2-tRNA + 195 EF-Tu.GTP.leuU-tRNA + 510 EF-Tu.GTP.lys1-tRNA + 240 EF-Tu.GTP.met1-tRNA + 375 EF-Tu.GTP.phe1-tRNA + 240 EF-Tu.GTP.pro1-tRNA + 30 EF-Tu.GTP.pro2-tRNA + 30 EF-Tu.GTP.proM-tRNA + 90 EF-Tu.GTP.ser1-tRNA + 60 EF-Tu.GTP.ser2-tRNA + 45 EF-Tu.GTP.ser3-tRNA + 15 EF-Tu.GTP.serT-tRNA + 75 EF-Tu.GTP.serV-tRNA + 330 EF-Tu.GTP.thr1-tRNA + 120 EF-Tu.GTP.thr2-tRNA + 60 EF-Tu.GTP.thr3-tRNA + 15 EF-Tu.GTP.thrU-tRNA + 60 EF-Tu.GTP.trpT-tRNA + 195 EF-Tu.GTP.tyr1-tRNA + 375 EF-Tu.GTP.val1-tRNA + 60 EF-Tu.GTP.val2-tRNA + 210 EF-Tu.GTP.val3-tRNA + 39600 mg2 + rib_ini_b4375_15 → rib_70_elo1_b4375_15_cplx | several | - | - | -
tl_elo_b4375_15_rib2 | 7905 H2O + rib_70_elo1_b4375_15_cplx → 7905 EF-G.GDP + 7905 EF-Tu.GDP + 450 ala1_tRNA + 120 ala2_tRNA + 465 arg1_tRNA + 270 asn1_tRNA + 570 asp1_tRNA + 90 cysT_tRNA + 15 fmet_tRNA + 315 gln1_tRNA + 45 gln2_tRNA + 585 glu1_tRNA + 495 gly1_tRNA + 15 glyT_tRNA + 60 glyU_tRNA + 15810 H+ + 180 hisR_tRNA + 375 ile1_tRNA + 495 leu1_tRNA + 45 leu2_tRNA + 195 leuU_tRNA + 510 lys1_tRNA + 240 met1_tRNA + 39600 mg2 + 375 phe1_tRNA + 15810 Phosphate + 240 pro1_tRNA + 30 pro2_tRNA + 30 proM_tRNA + rib_70_elo2_b4375_15_cplx + 90 ser1_tRNA + 60 ser2_tRNA + 45 ser3_tRNA + 15 serT_tRNA + 75 serV_tRNA + 330 thr1_tRNA + 120 thr2_tRNA + 60 thr3_tRNA + 15 thrU_tRNA + 60 trpT_tRNA + 195 tyr1_tRNA + 375 val1_tRNA + 60 val2_tRNA + 210 val3_tRNA | several | - | - | -
tl_elo_b4375_1_rib1 | 528 EF-G.GTP + 30 EF-Tu.GTP.ala1-tRNA + 8 EF-Tu.GTP.ala2-tRNA + 31 EF-Tu.GTP.arg1-tRNA + 18 EF-Tu.GTP.asn1-tRNA + 38 EF-Tu.GTP.asp1-tRNA + 6 EF-Tu.GTP.cysT-tRNA + 21 EF-Tu.GTP.gln1-tRNA + 3 EF-Tu.GTP.gln2-tRNA + 39 EF-Tu.GTP.glu1-tRNA + 33 EF-Tu.GTP.gly1-tRNA + EF-Tu.GTP.glyT-tRNA + 4 EF-Tu.GTP.glyU-tRNA + 13 EF-Tu.GTP.hisR-tRNA + 25 EF-Tu.GTP.ile1-tRNA + 33 EF-Tu.GTP.leu1-tRNA + 3 EF-Tu.GTP.leu2-tRNA + 13 EF-Tu.GTP.leuU-tRNA + 34 EF-Tu.GTP.lys1-tRNA + 16 EF-Tu.GTP.met1-tRNA + 25 EF-Tu.GTP.phe1-tRNA + 16 EF-Tu.GTP.pro1-tRNA + 2 EF-Tu.GTP.pro2-tRNA + 2 EF-Tu.GTP.proM-tRNA + 6 EF-Tu.GTP.ser1-tRNA + 4 EF-Tu.GTP.ser2-tRNA + 3 EF-Tu.GTP.ser3-tRNA + EF-Tu.GTP.serT-tRNA + 5 EF-Tu.GTP.serV-tRNA + 22 EF-Tu.GTP.thr1-tRNA + 8 EF-Tu.GTP.thr2-tRNA + 4 EF-Tu.GTP.thr3-tRNA + EF-Tu.GTP.thrU-tRNA + 4 EF-Tu.GTP.trpT-tRNA + 13 EF-Tu.GTP.tyr1-tRNA + 25 EF-Tu.GTP.val1-tRNA + 4 EF-Tu.GTP.val2-tRNA + 14 EF-Tu.GTP.val3-tRNA + 2640 mg2 + rib_ini_b4375_1 → rib_70_elo1_b4375_1_cplx | several | - | - | -
tl_elo_b4375_1_rib2 | 527 H2O + rib_70_elo1_b4375_1_cplx → 527 EF-G.GDP + 527 EF-Tu.GDP + 30 ala1_tRNA + 8 ala2_tRNA + 31 arg1_tRNA + 18 asn1_tRNA + 38 asp1_tRNA + 6 cysT_tRNA + fmet_tRNA + 21 gln1_tRNA + 3 gln2_tRNA + 39 glu1_tRNA + 33 gly1_tRNA + glyT_tRNA + 4 glyU_tRNA + 1054 H+ + 12 hisR_tRNA + 25 ile1_tRNA + 33 leu1_tRNA + 3 leu2_tRNA + 13 leuU_tRNA + 34 lys1_tRNA + 16 met1_tRNA + 2640 mg2 + 25 phe1_tRNA + 1054 Phosphate + 16 pro1_tRNA + 2 pro2_tRNA + 2 proM_tRNA + rib_70_elo2_b4375_1_cplx + 6 ser1_tRNA + 4 ser2_tRNA + 3 ser3_tRNA + serT_tRNA + 5 serV_tRNA + 22 thr1_tRNA + 8 thr2_tRNA + 4 thr3_tRNA + thrU_tRNA + 4 trpT_tRNA + 13 tyr1_tRNA + 25 val1_tRNA + 4 val2_tRNA + 14 val3_tRNA | several | - | - | -
tl_elo_b4375_31_rib1 | 16368 EF-G.GTP + 930 EF-Tu.GTP.ala1-tRNA + 248 EF-Tu.GTP.ala2-tRNA + 961 EF-Tu.GTP.arg1-tRNA + 558 EF-Tu.GTP.asn1-tRNA + 1178 EF-Tu.GTP.asp1-tRNA + 186 EF-Tu.GTP.cysT-tRNA + 651 EF-Tu.GTP.gln1-tRNA + 93 EF-Tu.GTP.gln2-tRNA + 1209 EF-Tu.GTP.glu1-tRNA + 1023 EF-Tu.GTP.gly1-tRNA + 31 EF-Tu.GTP.glyT-tRNA + 124 EF-Tu.GTP.glyU-tRNA + 403 EF-Tu.GTP.hisR-tRNA + 775 EF-Tu.GTP.ile1-tRNA + 1023 EF-Tu.GTP.leu1-tRNA + 93 EF-Tu.GTP.leu2-tRNA + 403 EF-Tu.GTP.leuU-tRNA + 1054 EF-Tu.GTP.lys1-tRNA + 496 EF-Tu.GTP.met1-tRNA + 775 EF-Tu.GTP.phe1-tRNA + 496 EF-Tu.GTP.pro1-tRNA + 62 EF-Tu.GTP.pro2-tRNA + 62 EF-Tu.GTP.proM-tRNA + 186 EF-Tu.GTP.ser1-tRNA + 124 EF-Tu.GTP.ser2-tRNA + 93 EF-Tu.GTP.ser3-tRNA + 31 EF-Tu.GTP.serT-tRNA + 155 EF-Tu.GTP.serV-tRNA + 682 EF-Tu.GTP.thr1-tRNA + 248 EF-Tu.GTP.thr2-tRNA + 124 EF-Tu.GTP.thr3-tRNA + 31 EF-Tu.GTP.thrU-tRNA + 124 EF-Tu.GTP.trpT-tRNA + 403 EF-Tu.GTP.tyr1-tRNA + 775 EF-Tu.GTP.val1-tRNA + 124 EF-Tu.GTP.val2-tRNA + 434 EF-Tu.GTP.val3-tRNA + 81840 mg2 + rib_ini_b4375_31 → rib_70_elo1_b4375_31_cplx | several | - | - | -
tl_elo_b4375_31_rib2 | 16337 H2O + rib_70_elo1_b4375_31_cplx → 16337 EF-G.GDP + 16337 EF-Tu.GDP + 930 ala1_tRNA + 248 ala2_tRNA + 961 arg1_tRNA + 558 asn1_tRNA + 1178 asp1_tRNA + 186 cysT_tRNA + 31 fmet_tRNA + 651 gln1_tRNA + 93 gln2_tRNA + 1209 glu1_tRNA + 1023 gly1_tRNA + 31 glyT_tRNA + 124 glyU_tRNA + 32674 H+ + 372 hisR_tRNA + 775 ile1_tRNA + 1023 leu1_tRNA + 93 leu2_tRNA + 403 leuU_tRNA + 1054 lys1_tRNA + 496 met1_tRNA + 81840 mg2 + 775 phe1_tRNA + 32674 Phosphate + 496 pro1_tRNA + 62 pro2_tRNA + 62 proM_tRNA + rib_70_elo2_b4375_31_cplx + 186 ser1_tRNA + 124 ser2_tRNA + 93 ser3_tRNA + 31 serT_tRNA + 155 serV_tRNA + 682 thr1_tRNA + 248 thr2_tRNA + 124 thr3_tRNA + 31 thrU_tRNA + 124 trpT_tRNA + 403 tyr1_tRNA + 775 val1_tRNA + 124 val2_tRNA + 434 val3_tRNA | several | - | - | -
tl_elo_b4388_18_rib1 | 5778 EF-G.GTP + 396 EF-Tu.GTP.ala1-tRNA + 270 EF-Tu.GTP.ala2-tRNA + 252 EF-Tu.GTP.arg1-tRNA + 36 EF-Tu.GTP.argX-tRNA + 144 EF-Tu.GTP.asn1-tRNA + 342 EF-Tu.GTP.asp1-tRNA + 72 EF-Tu.GTP.cysT-tRNA + 162 EF-Tu.GTP.gln1-tRNA + 72 EF-Tu.GTP.gln2-tRNA + 342 EF-Tu.GTP.glu1-tRNA + 360 EF-Tu.GTP.gly1-tRNA + 36 EF-Tu.GTP.glyT-tRNA + 90 EF-Tu.GTP.glyU-tRNA + 90 EF-Tu.GTP.hisR-tRNA + 342 EF-Tu.GTP.ile1-tRNA + 594 EF-Tu.GTP.leu1-tRNA + 18 EF-Tu.GTP.leu2-tRNA + 108 EF-Tu.GTP.leuU-tRNA + 54 EF-Tu.GTP.leuZ-tRNA + 288 EF-Tu.GTP.lys1-tRNA + 180 EF-Tu.GTP.met1-tRNA + 108 EF-Tu.GTP.phe1-tRNA + 126 EF-Tu.GTP.pro1-tRNA + 54 EF-Tu.GTP.pro2-tRNA + 54 EF-Tu.GTP.proM-tRNA + 36 EF-Tu.GTP.ser1-tRNA + 18 EF-Tu.GTP.ser2-tRNA + 54 EF-Tu.GTP.serT-tRNA + 108 EF-Tu.GTP.serV-tRNA + 180 EF-Tu.GTP.thr1-tRNA + 54 EF-Tu.GTP.thr2-tRNA + 90 EF-Tu.GTP.thr3-tRNA + 18 EF-Tu.GTP.thrU-tRNA + 90 EF-Tu.GTP.trpT-tRNA + 144 EF-Tu.GTP.tyr1-tRNA + 324 EF-Tu.GTP.val1-tRNA + 54 EF-Tu.GTP.val2-tRNA + 18 EF-Tu.GTP.val3-tRNA + 28890 mg2 + rib_ini_b4388_18 → rib_70_elo1_b4388_18_cplx | several | - | - | -
tl_elo_b4388_18_rib2 | 5760 H2O + rib_70_elo1_b4388_18_cplx → 5760 EF-G.GDP + 5760 EF-Tu.GDP + 396 ala1_tRNA + 270 ala2_tRNA + 252 arg1_tRNA + 36 argX_tRNA + 144 asn1_tRNA + 342 asp1_tRNA + 72 cysT_tRNA + 18 fmet_tRNA + 162 gln1_tRNA + 72 gln2_tRNA + 342 glu1_tRNA + 360 gly1_tRNA + 36 glyT_tRNA + 90 glyU_tRNA + 11520 H+ + 90 hisR_tRNA + 342 ile1_tRNA + 594 leu1_tRNA + 18 leu2_tRNA + 108 leuU_tRNA + 54 leuZ_tRNA + 270 lys1_tRNA + 180 met1_tRNA + 28890 mg2 + 108 phe1_tRNA + 11520 Phosphate + 126 pro1_tRNA + 54 pro2_tRNA + 54 proM_tRNA + rib_70_elo2_b4388_18_cplx + 36 ser1_tRNA + 18 ser2_tRNA + 54 serT_tRNA + 108 serV_tRNA + 180 thr1_tRNA + 54 thr2_tRNA + 90 thr3_tRNA + 18 thrU_tRNA + 90 trpT_tRNA + 144 tyr1_tRNA + 324 val1_tRNA + 54 val2_tRNA + 18 val3_tRNA | several | - | - | -
tl_elo_b4388_1_rib1 | 321 EF-G.GTP + 22 EF-Tu.GTP.ala1-tRNA + 15 EF-Tu.GTP.ala2-tRNA + 14 EF-Tu.GTP.arg1-tRNA + 2 EF-Tu.GTP.argX-tRNA + 8 EF-Tu.GTP.asn1-tRNA + 19 EF-Tu.GTP.asp1-tRNA + 4 EF-Tu.GTP.cysT-tRNA + 9 EF-Tu.GTP.gln1-tRNA + 4 EF-Tu.GTP.gln2-tRNA + 19 EF-Tu.GTP.glu1-tRNA + 20 EF-Tu.GTP.gly1-tRNA + 2 EF-Tu.GTP.glyT-tRNA + 5 EF-Tu.GTP.glyU-tRNA + 5 EF-Tu.GTP.hisR-tRNA + 19 EF-Tu.GTP.ile1-tRNA + 33 EF-Tu.GTP.leu1-tRNA + EF-Tu.GTP.leu2-tRNA + 6 EF-Tu.GTP.leuU-tRNA + 3 EF-Tu.GTP.leuZ-tRNA + 16 EF-Tu.GTP.lys1-tRNA + 10 EF-Tu.GTP.met1-tRNA + 6 EF-Tu.GTP.phe1-tRNA + 7 EF-Tu.GTP.pro1-tRNA + 3 EF-Tu.GTP.pro2-tRNA + 3 EF-Tu.GTP.proM-tRNA + 2 EF-Tu.GTP.ser1-tRNA + EF-Tu.GTP.ser2-tRNA + 3 EF-Tu.GTP.serT-tRNA + 6 EF-Tu.GTP.serV-tRNA + 10 EF-Tu.GTP.thr1-tRNA + 3 EF-Tu.GTP.thr2-tRNA + 5 EF-Tu.GTP.thr3-tRNA + EF-Tu.GTP.thrU-tRNA + 5 EF-Tu.GTP.trpT-tRNA + 8 EF-Tu.GTP.tyr1-tRNA + 18 EF-Tu.GTP.val1-tRNA + 3 EF-Tu.GTP.val2-tRNA + EF-Tu.GTP.val3-tRNA + 1605 mg2 + rib_ini_b4388_1 → rib_70_elo1_b4388_1_cplx | several | - | - | -
tl_elo_b4388_1_rib2 | 320 H2O + rib_70_elo1_b4388_1_cplx → 320 EF-G.GDP + 320 EF-Tu.GDP + 22 ala1_tRNA + 15 ala2_tRNA + 14 arg1_tRNA + 2 argX_tRNA + 8 asn1_tRNA + 19 asp1_tRNA + 4 cysT_tRNA + fmet_tRNA + 9 gln1_tRNA + 4 gln2_tRNA + 19 glu1_tRNA + 20 gly1_tRNA + 2 glyT_tRNA + 5 glyU_tRNA + 640 H+ + 5 hisR_tRNA + 19 ile1_tRNA + 33 leu1_tRNA + leu2_tRNA + 6 leuU_tRNA + 3 leuZ_tRNA + 15 lys1_tRNA + 10 met1_tRNA + 1605 mg2 + 6 phe1_tRNA + 640 Phosphate + 7 pro1_tRNA + 3 pro2_tRNA + 3 proM_tRNA + rib_70_elo2_b4388_1_cplx + 2 ser1_tRNA + ser2_tRNA + 3 serT_tRNA + 6 serV_tRNA + 10 thr1_tRNA + 3 thr2_tRNA + 5 thr3_tRNA + thrU_tRNA + 5 trpT_tRNA + 8 tyr1_tRNA + 18 val1_tRNA + 3 val2_tRNA + val3_tRNA | several | - | - | -
tl_elo_b4388_9_rib1 | 2889 EF-G.GTP + 198 EF-Tu.GTP.ala1-tRNA + 135 EF-Tu.GTP.ala2-tRNA + 126 EF-Tu.GTP.arg1-tRNA + 18 EF-Tu.GTP.argX-tRNA + 72 EF-Tu.GTP.asn1-tRNA + 171 EF-Tu.GTP.asp1-tRNA + 36 EF-Tu.GTP.cysT-tRNA + 81 EF-Tu.GTP.gln1-tRNA + 36 EF-Tu.GTP.gln2-tRNA + 171 EF-Tu.GTP.glu1-tRNA + 180 EF-Tu.GTP.gly1-tRNA + 18 EF-Tu.GTP.glyT-tRNA + 45 EF-Tu.GTP.glyU-tRNA + 45 EF-Tu.GTP.hisR-tRNA + 171 EF-Tu.GTP.ile1-tRNA + 297 EF-Tu.GTP.leu1-tRNA + 9 EF-Tu.GTP.leu2-tRNA + 54 EF-Tu.GTP.leuU-tRNA + 27 EF-Tu.GTP.leuZ-tRNA + 144 EF-Tu.GTP.lys1-tRNA + 90 EF-Tu.GTP.met1-tRNA + 54 EF-Tu.GTP.phe1-tRNA + 63 EF-Tu.GTP.pro1-tRNA + 27 EF-Tu.GTP.pro2-tRNA + 27 EF-Tu.GTP.proM-tRNA + 18 EF-Tu.GTP.ser1-tRNA + 9 EF-Tu.GTP.ser2-tRNA + 27 EF-Tu.GTP.serT-tRNA + 54 EF-Tu.GTP.serV-tRNA + 90 EF-Tu.GTP.thr1-tRNA + 27 EF-Tu.GTP.thr2-tRNA + 45 EF-Tu.GTP.thr3-tRNA + 9 EF-Tu.GTP.thrU-tRNA + 45 EF-Tu.GTP.trpT-tRNA + 72 EF-Tu.GTP.tyr1-tRNA + 162 EF-Tu.GTP.val1-tRNA + 27 EF-Tu.GTP.val2-tRNA + 9 EF-Tu.GTP.val3-tRNA + 14445 mg2 + rib_ini_b4388_9 → rib_70_elo1_b4388_9_cplx | several | - | - | -
tl_elo_b4388_9_rib2 | 2880 H2O + rib_70_elo1_b4388_9_cplx → 2880 EF-G.GDP + 2880 EF-Tu.GDP + 198 ala1_tRNA + 135 ala2_tRNA + 126 arg1_tRNA + 18 argX_tRNA + 72 asn1_tRNA + 171 asp1_tRNA + 36 cysT_tRNA + 9 fmet_tRNA + 81 gln1_tRNA + 36 gln2_tRNA + 171 glu1_tRNA + 180 gly1_tRNA + 18 glyT_tRNA + 45 glyU_tRNA + 5760 H+ + 45 hisR_tRNA + 171 ile1_tRNA + 297 leu1_tRNA + 9 leu2_tRNA + 54 leuU_tRNA + 27 leuZ_tRNA + 135 lys1_tRNA + 90 met1_tRNA + 14445 mg2 + 54 phe1_tRNA + 5760 Phosphate + 63 pro1_tRNA + 27 pro2_tRNA + 27 proM_tRNA + rib_70_elo2_b4388_9_cplx + 18 ser1_tRNA + 9 ser2_tRNA + 27 serT_tRNA + 54 serV_tRNA + 90 thr1_tRNA + 27 thr2_tRNA + 45 thr3_tRNA + 9 thrU_tRNA + 45 trpT_tRNA + 72 tyr1_tRNA + 162 val1_tRNA + 27 val2_tRNA + 9 val3_tRNA | several | - | - | -
tl_elo_b4389_13_rib1 | 5967 EF-G.GTP + 429 EF-Tu.GTP.ala1-tRNA + 169 EF-Tu.GTP.ala2-tRNA + 351 EF-Tu.GTP.arg1-tRNA + 13 EF-Tu.GTP.argU-tRNA + 13 EF-Tu.GTP.argX-tRNA + 169 EF-Tu.GTP.asn1-tRNA + 273 EF-Tu.GTP.asp1-tRNA + 104 EF-Tu.GTP.cysT-tRNA + 208 EF-Tu.GTP.gln1-tRNA + 65 EF-Tu.GTP.gln2-tRNA + 364 EF-Tu.GTP.glu1-tRNA + 351 EF-Tu.GTP.gly1-tRNA + 39 EF-Tu.GTP.glyT-tRNA + 130 EF-Tu.GTP.glyU-tRNA + 130 EF-Tu.GTP.hisR-tRNA + 234 EF-Tu.GTP.ile1-tRNA + 377 EF-Tu.GTP.leu1-tRNA + 65 EF-Tu.GTP.leu2-tRNA + 117 EF-Tu.GTP.leuU-tRNA + 26 EF-Tu.GTP.leuW-tRNA + 52 EF-Tu.GTP.leuZ-tRNA + 247 EF-Tu.GTP.lys1-tRNA + 195 EF-Tu.GTP.met1-tRNA + 182 EF-Tu.GTP.phe1-tRNA + 143 EF-Tu.GTP.pro1-tRNA + 39 EF-Tu.GTP.pro2-tRNA + 13 EF-Tu.GTP.proL-tRNA + 65 EF-Tu.GTP.proM-tRNA + 91 EF-Tu.GTP.ser1-tRNA + 13 EF-Tu.GTP.ser2-tRNA + 117 EF-Tu.GTP.ser3-tRNA + 26 EF-Tu.GTP.serT-tRNA + 195 EF-Tu.GTP.serV-tRNA + 143 EF-Tu.GTP.thr1-tRNA + 13 EF-Tu.GTP.thr2-tRNA + 78 EF-Tu.GTP.thr3-tRNA + 13 EF-Tu.GTP.thrU-tRNA + 39 EF-Tu.GTP.trpT-tRNA + 52 EF-Tu.GTP.tyr1-tRNA + 468 EF-Tu.GTP.val1-tRNA + 104 EF-Tu.GTP.val2-tRNA + 52 EF-Tu.GTP.val3-tRNA + 29835 mg2 + rib_ini_b4389_13 → rib_70_elo1_b4389_13_cplx | several | - | - | -
tl_elo_b4389_13_rib2 | 5954 H2O + rib_70_elo1_b4389_13_cplx → 5954 EF-G.GDP + 5954 EF-Tu.GDP + 429 ala1_tRNA + 169 ala2_tRNA + 351 arg1_tRNA + 13 argU_tRNA + 13 argX_tRNA + 169 asn1_tRNA + 273 asp1_tRNA + 104 cysT_tRNA + 13 fmet_tRNA + 208 gln1_tRNA + 65 gln2_tRNA + 364 glu1_tRNA + 351 gly1_tRNA + 39 glyT_tRNA + 130 glyU_tRNA + 11908 H+ + 130 hisR_tRNA + 234 ile1_tRNA + 377 leu1_tRNA + 65 leu2_tRNA + 117 leuU_tRNA + 26 leuW_tRNA + 39 leuZ_tRNA + 247 lys1_tRNA + 195 met1_tRNA + 29835 mg2 + 182 phe1_tRNA + 11908 Phosphate + 143 pro1_tRNA + 39 pro2_tRNA + 13 proL_tRNA + 65 proM_tRNA + rib_70_elo2_b4389_13_cplx + 91 ser1_tRNA + 13 ser2_tRNA + 117 ser3_tRNA + 26 serT_tRNA + 195 serV_tRNA + 143 thr1_tRNA + 13 thr2_tRNA + 78 thr3_tRNA + 13 thrU_tRNA + 39 trpT_tRNA + 52 tyr1_tRNA + 468 val1_tRNA + 104 val2_tRNA + 52 val3_tRNA | several | - | - | -
tl_elo_b4389_1_rib1 | 459 EF-G.GTP + 33 EF-Tu.GTP.ala1-tRNA + 13 EF-Tu.GTP.ala2-tRNA + 27 EF-Tu.GTP.arg1-tRNA + EF-Tu.GTP.argU-tRNA + EF-Tu.GTP.argX-tRNA + 13 EF-Tu.GTP.asn1-tRNA + 21 EF-Tu.GTP.asp1-tRNA + 8 EF-Tu.GTP.cysT-tRNA + 16 EF-Tu.GTP.gln1-tRNA + 5 EF-Tu.GTP.gln2-tRNA + 28 EF-Tu.GTP.glu1-tRNA + 27 EF-Tu.GTP.gly1-tRNA + 3 EF-Tu.GTP.glyT-tRNA + 10 EF-Tu.GTP.glyU-tRNA + 10 EF-Tu.GTP.hisR-tRNA + 18 EF-Tu.GTP.ile1-tRNA + 29 EF-Tu.GTP.leu1-tRNA + 5 EF-Tu.GTP.leu2-tRNA + 9 EF-Tu.GTP.leuU-tRNA + 2 EF-Tu.GTP.leuW-tRNA + 4 EF-Tu.GTP.leuZ-tRNA + 19 EF-Tu.GTP.lys1-tRNA + 15 EF-Tu.GTP.met1-tRNA + 14 EF-Tu.GTP.phe1-tRNA + 11 EF-Tu.GTP.pro1-tRNA + 3 EF-Tu.GTP.pro2-tRNA + EF-Tu.GTP.proL-tRNA + 5 EF-Tu.GTP.proM-tRNA + 7 EF-Tu.GTP.ser1-tRNA + EF-Tu.GTP.ser2-tRNA + 9 EF-Tu.GTP.ser3-tRNA + 2 EF-Tu.GTP.serT-tRNA + 15 EF-Tu.GTP.serV-tRNA + 11 EF-Tu.GTP.thr1-tRNA + EF-Tu.GTP.thr2-tRNA + 6 EF-Tu.GTP.thr3-tRNA + EF-Tu.GTP.thrU-tRNA + 3 EF-Tu.GTP.trpT-tRNA + 4 EF-Tu.GTP.tyr1-tRNA + 36 EF-Tu.GTP.val1-tRNA + 8 EF-Tu.GTP.val2-tRNA + 4 EF-Tu.GTP.val3-tRNA + 2295 mg2 + rib_ini_b4389_1 → rib_70_elo1_b4389_1_cplx | several | - | - | -
tl_elo_b4389_1_rib2 | 458 H2O + rib_70_elo1_b4389_1_cplx → 458 EF-G.GDP + 458 EF-Tu.GDP + 33 ala1_tRNA + 13 ala2_tRNA + 27 arg1_tRNA + argU_tRNA + argX_tRNA + 13 asn1_tRNA + 21 asp1_tRNA + 8 cysT_tRNA + fmet_tRNA + 16 gln1_tRNA + 5 gln2_tRNA + 28 glu1_tRNA + 27 gly1_tRNA + 3 glyT_tRNA + 10 glyU_tRNA + 916 H+ + 10 hisR_tRNA + 18 ile1_tRNA + 29 leu1_tRNA + 5 leu2_tRNA + 9 leuU_tRNA + 2 leuW_tRNA + 3 leuZ_tRNA + 19 lys1_tRNA + 15 met1_tRNA + 2295 mg2 + 14 phe1_tRNA + 916 Phosphate + 11 pro1_tRNA + 3 pro2_tRNA + proL_tRNA + 5 proM_tRNA + rib_70_elo2_b4389_1_cplx + 7 ser1_tRNA + ser2_tRNA + 9 ser3_tRNA + 2 serT_tRNA + 15 serV_tRNA + 11 thr1_tRNA + thr2_tRNA + 6 thr3_tRNA + thrU_tRNA + 3 trpT_tRNA + 4 tyr1_tRNA + 36 val1_tRNA + 8 val2_tRNA + 4 val3_tRNA | several | - | - | -
tl_elo_b4389_27_rib1 | 12393 EF-G.GTP + 891 EF-Tu.GTP.ala1-tRNA + 351 EF-Tu.GTP.ala2-tRNA + 729 EF-Tu.GTP.arg1-tRNA + 27 EF-Tu.GTP.argU-tRNA + 27 EF-Tu.GTP.argX-tRNA + 351 EF-Tu.GTP.asn1-tRNA + 567 EF-Tu.GTP.asp1-tRNA + 216 EF-Tu.GTP.cysT-tRNA + 432 EF-Tu.GTP.gln1-tRNA + 135 EF-Tu.GTP.gln2-tRNA + 756 EF-Tu.GTP.glu1-tRNA + 729 EF-Tu.GTP.gly1-tRNA + 81 EF-Tu.GTP.glyT-tRNA + 270 EF-Tu.GTP.glyU-tRNA + 270 EF-Tu.GTP.hisR-tRNA + 486 EF-Tu.GTP.ile1-tRNA + 783 EF-Tu.GTP.leu1-tRNA + 135 EF-Tu.GTP.leu2-tRNA + 243 EF-Tu.GTP.leuU-tRNA + 54 EF-Tu.GTP.leuW-tRNA + 108 EF-Tu.GTP.leuZ-tRNA + 513 EF-Tu.GTP.lys1-tRNA + 405 EF-Tu.GTP.met1-tRNA + 378 EF-Tu.GTP.phe1-tRNA + 297 EF-Tu.GTP.pro1-tRNA + 81 EF-Tu.GTP.pro2-tRNA + 27 EF-Tu.GTP.proL-tRNA + 135 EF-Tu.GTP.proM-tRNA + 189 EF-Tu.GTP.ser1-tRNA + 27 EF-Tu.GTP.ser2-tRNA + 243 EF-Tu.GTP.ser3-tRNA + 54 EF-Tu.GTP.serT-tRNA + 405 EF-Tu.GTP.serV-tRNA + 297 EF-Tu.GTP.thr1-tRNA + 27 EF-Tu.GTP.thr2-tRNA + 162 EF-Tu.GTP.thr3-tRNA + 27 EF-Tu.GTP.thrU-tRNA + 81 EF-Tu.GTP.trpT-tRNA + 108 EF-Tu.GTP.tyr1-tRNA + 972 EF-Tu.GTP.val1-tRNA + 216 EF-Tu.GTP.val2-tRNA + 108 EF-Tu.GTP.val3-tRNA + 61965 mg2 + rib_ini_b4389_27 → rib_70_elo1_b4389_27_cplx | several | - | - | -
tl_elo_b4389_27_rib2 | 12366 H2O + rib_70_elo1_b4389_27_cplx → 12366 EF-G.GDP + 12366 EF-Tu.GDP + 891 ala1_tRNA + 351 ala2_tRNA + 729 arg1_tRNA + 27 argU_tRNA + 27 argX_tRNA + 351 asn1_tRNA + 567 asp1_tRNA + 216 cysT_tRNA + 27 fmet_tRNA + 432 gln1_tRNA + 135 gln2_tRNA + 756 glu1_tRNA + 729 gly1_tRNA + 81 glyT_tRNA + 270 glyU_tRNA + 24732 H+ + 270 hisR_tRNA + 486 ile1_tRNA + 783 leu1_tRNA + 135 leu2_tRNA + 243 leuU_tRNA + 54 leuW_tRNA + 81 leuZ_tRNA + 513 lys1_tRNA + 405 met1_tRNA + 61965 mg2 + 378 phe1_tRNA + 24732 Phosphate + 297 pro1_tRNA + 81 pro2_tRNA + 27 proL_tRNA + 135 proM_tRNA + rib_70_elo2_b4389_27_cplx + 189 ser1_tRNA + 27 ser2_tRNA + 243 ser3_tRNA + 54 serT_tRNA + 405 serV_tRNA + 297 thr1_tRNA + 27 thr2_tRNA + 162 thr3_tRNA + 27 thrU_tRNA + 81 trpT_tRNA + 108 tyr1_tRNA + 972 val1_tRNA + 216 val2_tRNA + 108 val3_tRNA | several | - | - | -
tl_elo_b4395_12_rib1 | 2568 EF-G.GTP + 132 EF-Tu.GTP.ala1-tRNA + 72 EF-Tu.GTP.ala2-tRNA + 216 EF-Tu.GTP.arg1-tRNA + 12 EF-Tu.GTP.argU-tRNA + 36 EF-Tu.GTP.argX-tRNA + 72 EF-Tu.GTP.asn1-tRNA + 144 EF-Tu.GTP.asp1-tRNA + 60 EF-Tu.GTP.cysT-tRNA + 144 EF-Tu.GTP.gln1-tRNA + 12 EF-Tu.GTP.gln2-tRNA + 228 EF-Tu.GTP.glu1-tRNA + 120 EF-Tu.GTP.gly1-tRNA + 48 EF-Tu.GTP.glyT-tRNA + 24 EF-Tu.GTP.glyU-tRNA + 60 EF-Tu.GTP.hisR-tRNA + 168 EF-Tu.GTP.ile1-tRNA + 180 EF-Tu.GTP.leu1-tRNA + 36 EF-Tu.GTP.leuU-tRNA + 12 EF-Tu.GTP.leuW-tRNA + 84 EF-Tu.GTP.leuZ-tRNA + 36 EF-Tu.GTP.lys1-tRNA + 36 EF-Tu.GTP.met1-tRNA + 12 EF-Tu.GTP.phe1-tRNA + 36 EF-Tu.GTP.pro1-tRNA + 24 EF-Tu.GTP.pro2-tRNA + 12 EF-Tu.GTP.proM-tRNA + 72 EF-Tu.GTP.ser2-tRNA + 24 EF-Tu.GTP.ser3-tRNA + 12 EF-Tu.GTP.serT-tRNA + 96 EF-Tu.GTP.serV-tRNA + 72 EF-Tu.GTP.thr1-tRNA + 48 EF-Tu.GTP.thr3-tRNA + 60 EF-Tu.GTP.trpT-tRNA + 24 EF-Tu.GTP.tyr1-tRNA + 72 EF-Tu.GTP.val1-tRNA + 48 EF-Tu.GTP.val2-tRNA + 24 EF-Tu.GTP.val3-tRNA + 12840 mg2 + rib_ini_b4395_12 → rib_70_elo1_b4395_12_cplx | several | - | - | -
tl_elo_b4395_12_rib2 | 2556 H2O + rib_70_elo1_b4395_12_cplx → 2556 EF-G.GDP + 2556 EF-Tu.GDP + 132 ala1_tRNA + 72 ala2_tRNA + 204 arg1_tRNA + 12 argU_tRNA + 36 argX_tRNA + 72 asn1_tRNA + 144 asp1_tRNA + 60 cysT_tRNA + 12 fmet_tRNA + 144 gln1_tRNA + 12 gln2_tRNA + 228 glu1_tRNA + 120 gly1_tRNA + 48 glyT_tRNA + 24 glyU_tRNA + 5112 H+ + 60 hisR_tRNA + 168 ile1_tRNA + 180 leu1_tRNA + 36 leuU_tRNA + 12 leuW_tRNA + 84 leuZ_tRNA + 36 lys1_tRNA + 36 met1_tRNA + 12840 mg2 + 12 phe1_tRNA + 5112 Phosphate + 36 pro1_tRNA + 24 pro2_tRNA + 12 proM_tRNA + rib_70_elo2_b4395_12_cplx + 72 ser2_tRNA + 24 ser3_tRNA + 12 serT_tRNA + 96 serV_tRNA + 72 thr1_tRNA + 48 thr3_tRNA + 60 trpT_tRNA + 24 tyr1_tRNA + 72 val1_tRNA + 48 val2_tRNA + 24 val3_tRNA | several | - | - | -
tl_elo_b4395_1_rib1 | 214 EF-G.GTP + 11 EF-Tu.GTP.ala1-tRNA + 6 EF-Tu.GTP.ala2-tRNA + 18 EF-Tu.GTP.arg1-tRNA + EF-Tu.GTP.argU-tRNA + 3 EF-Tu.GTP.argX-tRNA + 6 EF-Tu.GTP.asn1-tRNA + 12 EF-Tu.GTP.asp1-tRNA + 5 EF-Tu.GTP.cysT-tRNA + 12 EF-Tu.GTP.gln1-tRNA + EF-Tu.GTP.gln2-tRNA + 19 EF-Tu.GTP.glu1-tRNA + 10 EF-Tu.GTP.gly1-tRNA + 4 EF-Tu.GTP.glyT-tRNA + 2 EF-Tu.GTP.glyU-tRNA + 5 EF-Tu.GTP.hisR-tRNA + 14 EF-Tu.GTP.ile1-tRNA + 15 EF-Tu.GTP.leu1-tRNA + 3 EF-Tu.GTP.leuU-tRNA + EF-Tu.GTP.leuW-tRNA + 7 EF-Tu.GTP.leuZ-tRNA + 3 EF-Tu.GTP.lys1-tRNA + 3 EF-Tu.GTP.met1-tRNA + EF-Tu.GTP.phe1-tRNA + 3 EF-Tu.GTP.pro1-tRNA + 2 EF-Tu.GTP.pro2-tRNA + EF-Tu.GTP.proM-tRNA + 6 EF-Tu.GTP.ser2-tRNA + 2 EF-Tu.GTP.ser3-tRNA + EF-Tu.GTP.serT-tRNA + 8 EF-Tu.GTP.serV-tRNA + 6 EF-Tu.GTP.thr1-tRNA + 4 EF-Tu.GTP.thr3-tRNA + 5 EF-Tu.GTP.trpT-tRNA + 2 EF-Tu.GTP.tyr1-tRNA + 6 EF-Tu.GTP.val1-tRNA + 4 EF-Tu.GTP.val2-tRNA + 2 EF-Tu.GTP.val3-tRNA + 1070 mg2 + rib_ini_b4395_1 → rib_70_elo1_b4395_1_cplx | several | - | - | -
tl_elo_b4395_1_rib2 | 213 H2O + rib_70_elo1_b4395_1_cplx → 213 EF-G.GDP + 213 EF-Tu.GDP + 11 ala1_tRNA + 6 ala2_tRNA + 17 arg1_tRNA + argU_tRNA + 3 argX_tRNA + 6 asn1_tRNA + 12 asp1_tRNA + 5 cysT_tRNA + fmet_tRNA + 12 gln1_tRNA + gln2_tRNA + 19 glu1_tRNA + 10 gly1_tRNA + 4 glyT_tRNA + 2 glyU_tRNA + 426 H+ + 5 hisR_tRNA + 14 ile1_tRNA + 15 leu1_tRNA + 3 leuU_tRNA + leuW_tRNA + 7 leuZ_tRNA + 3 lys1_tRNA + 3 met1_tRNA + 1070 mg2 + phe1_tRNA + 426 Phosphate + 3 pro1_tRNA + 2 pro2_tRNA + proM_tRNA + rib_70_elo2_b4395_1_cplx + 6 ser2_tRNA + 2 ser3_tRNA + serT_tRNA + 8 serV_tRNA + 6 thr1_tRNA + 4 thr3_tRNA + 5 trpT_tRNA + 2 tyr1_tRNA + 6 val1_tRNA + 4 val2_tRNA + 2 val3_tRNA | several | - | - | -
tl_elo_b4395_6_rib1 | 1284 EF-G.GTP + 66 EF-Tu.GTP.ala1-tRNA + 36 EF-Tu.GTP.ala2-tRNA + 108 EF-Tu.GTP.arg1-tRNA + 6 EF-Tu.GTP.argU-tRNA + 18 EF-Tu.GTP.argX-tRNA + 36 EF-Tu.GTP.asn1-tRNA + 72 EF-Tu.GTP.asp1-tRNA + 30 EF-Tu.GTP.cysT-tRNA + 72 EF-Tu.GTP.gln1-tRNA + 6 EF-Tu.GTP.gln2-tRNA + 114 EF-Tu.GTP.glu1-tRNA + 60 EF-Tu.GTP.gly1-tRNA + 24 EF-Tu.GTP.glyT-tRNA + 12 EF-Tu.GTP.glyU-tRNA + 30 EF-Tu.GTP.hisR-tRNA + 84 EF-Tu.GTP.ile1-tRNA + 90 EF-Tu.GTP.leu1-tRNA + 18 EF-Tu.GTP.leuU-tRNA + 6 EF-Tu.GTP.leuW-tRNA + 42 EF-Tu.GTP.leuZ-tRNA + 18 EF-Tu.GTP.lys1-tRNA + 18 EF-Tu.GTP.met1-tRNA + 6 EF-Tu.GTP.phe1-tRNA + 18 EF-Tu.GTP.pro1-tRNA + 12 EF-Tu.GTP.pro2-tRNA + 6 EF-Tu.GTP.proM-tRNA + 36 EF-Tu.GTP.ser2-tRNA + 12 EF-Tu.GTP.ser3-tRNA + 6 EF-Tu.GTP.serT-tRNA + 48 EF-Tu.GTP.serV-tRNA + 36 EF-Tu.GTP.thr1-tRNA + 24 EF-Tu.GTP.thr3-tRNA + 30 EF-Tu.GTP.trpT-tRNA + 12 EF-Tu.GTP.tyr1-tRNA + 36 EF-Tu.GTP.val1-tRNA + 24 EF-Tu.GTP.val2-tRNA + 12 EF-Tu.GTP.val3-tRNA + 6420 mg2 + rib_ini_b4395_6 → rib_70_elo1_b4395_6_cplx | several | - | - | -
tl_elo_b4395_6_rib2 | 1278 H2O + rib_70_elo1_b4395_6_cplx → 1278 EF-G.GDP + 1278 EF-Tu.GDP + 66 ala1_tRNA + 36 ala2_tRNA + 102 arg1_tRNA + 6 argU_tRNA + 18 argX_tRNA + 36 asn1_tRNA + 72 asp1_tRNA + 30 cysT_tRNA + 6 fmet_tRNA + 72 gln1_tRNA + 6 gln2_tRNA + 114 glu1_tRNA + 60 gly1_tRNA + 24 glyT_tRNA + 12 glyU_tRNA + 2556 H+ + 30 hisR_tRNA + 84 ile1_tRNA + 90 leu1_tRNA + 18 leuU_tRNA + 6 leuW_tRNA + 42 leuZ_tRNA + 18 lys1_tRNA + 18 met1_tRNA + 6420 mg2 + 6 phe1_tRNA + 2556 Phosphate + 18 pro1_tRNA + 12 pro2_tRNA + 6 proM_tRNA + rib_70_elo2_b4395_6_cplx + 36 ser2_tRNA + 12 ser3_tRNA + 6 serT_tRNA + 48 serV_tRNA + 36 thr1_tRNA + 24 thr3_tRNA + 30 trpT_tRNA + 12 tyr1_tRNA + 36 val1_tRNA + 24 val2_tRNA + 12 val3_tRNA | several | - | - | -
tl_elo_b4467_11_rib1 | 4466 EF-G.GTP + 341 EF-Tu.GTP.ala1-tRNA + 121 EF-Tu.GTP.ala2-tRNA + 308 EF-Tu.GTP.arg1-tRNA + 11 EF-Tu.GTP.argU-tRNA + 44 EF-Tu.GTP.argX-tRNA + 165 EF-Tu.GTP.asn1-tRNA + 187 EF-Tu.GTP.asp1-tRNA + 187 EF-Tu.GTP.cysT-tRNA + 154 EF-Tu.GTP.gln1-tRNA + 66 EF-Tu.GTP.gln2-tRNA + 352 EF-Tu.GTP.glu1-tRNA + 165 EF-Tu.GTP.gly1-tRNA + 44 EF-Tu.GTP.glyT-tRNA + 77 EF-Tu.GTP.glyU-tRNA + 121 EF-Tu.GTP.hisR-tRNA + 154 EF-Tu.GTP.ile1-tRNA + 11 EF-Tu.GTP.ile2-tRNA + 319 EF-Tu.GTP.leu1-tRNA + 55 EF-Tu.GTP.leu2-tRNA + 110 EF-Tu.GTP.leuU-tRNA + 11 EF-Tu.GTP.leuW-tRNA + 77 EF-Tu.GTP.leuZ-tRNA + 220 EF-Tu.GTP.lys1-tRNA + 66 EF-Tu.GTP.met1-tRNA + 66 EF-Tu.GTP.phe1-tRNA + 132 EF-Tu.GTP.pro1-tRNA + 33 EF-Tu.GTP.pro2-tRNA + 44 EF-Tu.GTP.proL-tRNA + 33 EF-Tu.GTP.proM-tRNA + 22 EF-Tu.GTP.ser2-tRNA + 11 EF-Tu.GTP.ser3-tRNA + 11 EF-Tu.GTP.serT-tRNA + 77 EF-Tu.GTP.serV-tRNA + 132 EF-Tu.GTP.thr1-tRNA + 33 EF-Tu.GTP.thr2-tRNA + 77 EF-Tu.GTP.thr3-tRNA + 22 EF-Tu.GTP.thrU-tRNA + 33 EF-Tu.GTP.trpT-tRNA + 77 EF-Tu.GTP.tyr1-tRNA + 154 EF-Tu.GTP.val1-tRNA + 110 EF-Tu.GTP.val2-tRNA + 33 EF-Tu.GTP.val3-tRNA + 22330 mg2 + rib_ini_b4467_11 → rib_70_elo1_b4467_11_cplx | several | - | - | -
tl_elo_b4467_11_rib2 | 4455 H2O + rib_70_elo1_b4467_11_cplx → 4455 EF-G.GDP + 4455 EF-Tu.GDP + 341 ala1_tRNA + 121 ala2_tRNA + 308 arg1_tRNA + 11 argU_tRNA + 44 argX_tRNA + 165 asn1_tRNA + 187 asp1_tRNA + 187 cysT_tRNA + 11 fmet_tRNA + 154 gln1_tRNA + 66 gln2_tRNA + 341 glu1_tRNA + 165 gly1_tRNA + 44 glyT_tRNA + 77 glyU_tRNA + 8910 H+ + 121 hisR_tRNA + 154 ile1_tRNA + 11 ile2_tRNA + 319 leu1_tRNA + 55 leu2_tRNA + 110 leuU_tRNA + 11 leuW_tRNA + 77 leuZ_tRNA + 220 lys1_tRNA + 66 met1_tRNA + 22330 mg2 + 66 phe1_tRNA + 8910 Phosphate + 132 pro1_tRNA + 33 pro2_tRNA + 44 proL_tRNA + 33 proM_tRNA + rib_70_elo2_b4467_11_cplx + 22 ser2_tRNA + 11 ser3_tRNA + 11 serT_tRNA + 77 serV_tRNA + 132 thr1_tRNA + 33 thr2_tRNA + 77 thr3_tRNA + 22 thrU_tRNA + 33 trpT_tRNA + 77 tyr1_tRNA + 154 val1_tRNA + 110 val2_tRNA + 33 val3_tRNA | several | - | - | -